E. coli MG1655 (complicatedZ/CGP): Thiamine metabolism
Organism: an organism or community that the file does not name
9 reactions and 7 genes.
The model file names no subsystems; reactions are grouped by the subsystem or pathway that their identifiers have in BiGG, VMH, KEGG or MetaCyc, so a group may be only a fragment of its pathway.

1. ATP:4-amino-5-hydroxymethyl-2-methylpyrimidine 5-phosphotransferase (rxn02484_c0), EC 2.7.1.49
   ATP + Toxopyrimidine => ADP + H+ + 4-Amino-5-phosphomethyl-2-methylpyrimidine  (cytosol)
   Genes: JFOAJCFA_02220

2. ATP:4-amino-2-methyl-5-phosphomethylpyrimidine phosphotransferase (rxn03108_c0), EC 2.7.4.7
   ATP + H+ + 4-Amino-5-phosphomethyl-2-methylpyrimidine => ADP + 4-Amino-2-methyl-5-diphosphomethylpyrimidine  (cytosol)
   Genes: JFOAJCFA_02220

3. 2-methyl-4-amino-5-hydroxymethylpyrimidine-diphosphate:4-methyl-5-(2-phosphoethyl)-thiazole 2-methyl-4-aminopyridine-5-methenyltransferase (rxn02305_c0), EC 2.5.1.3
   4-Methyl-5--2-phosphoethyl-thiazole + 4-Amino-2-methyl-5-diphosphomethylpyrimidine => PPi + Thiamine phosphate  (cytosol)
   Genes: JFOAJCFA_04207

4. ATP:thiamin-phosphate phosphotransferase (rxn00438_c0), EC 2.7.4.16
   ATP + H+ + Thiamine phosphate => ADP + TPP  (cytosol)
   Genes: JFOAJCFA_00449

5. thiamine-phosphate diphosphorylase (rxn23042_c0), EC 2.5.1.3
   2 H+ + 4-Amino-2-methyl-5-diphosphomethylpyrimidine + 2-(2-Carboxy-4-methylthiazol-5-yl)ethyl phosphate => CO2 + PPi + Thiamine phosphate  (cytosol)
   Genes: JFOAJCFA_04207

6. thiC (gene name) (rxn20643_c0), EC 4.1.99.17
   S-Adenosyl-L-methionine + AIR <=> Formate + L-Methionine + H+ + CO + 4-Amino-5-phosphomethyl-2-methylpyrimidine + 5'-Deoxyadenosine  (cytosol)
   Genes: JFOAJCFA_04208

7. 1-Deoxy-D-xylulose-5-phosphate pyruvate-lyase (carboxylating) (rxn03909_c0), EC 2.2.1.7
   Pyruvate + H+ + Glyceraldehyde3-phosphate => CO2 + 1-deoxy-D-xylulose5-phosphate  (cytosol)
   Genes: JFOAJCFA_00452

8. ATP:4-methyl-5-(2-hydroxyethyl)-thiazole 2-phosphotransferase (rxn03075_c0), EC 2.7.1.50
   ATP + 4-Methyl-5--2-hydroxyethyl-thiazole => ADP + H+ + 4-Methyl-5--2-phosphoethyl-thiazole  (cytosol)
   Genes: JFOAJCFA_02221

9. ATP:thiamine phosphotransferase (rxn01538_c0), EC 2.7.1.89
   ATP + Thiamin => ADP + H+ + Thiamine phosphate  (cytosol)
   Genes: JFOAJCFA_01172